Fructose and mannose metabolism in Escherichia coli chi7122
Subsystem of AGORA2 Escherichia coli chi7122, a genome-scale metabolic model of Escherichia coli chi7122, version 2.01. It holds 28 reactions and 58 genes.

- 2-(alpha-D-Mannosyl)-3-phosphoglycerate + Water <-> proton + 2(alpha-D-Mannosyl)-D-glycerate + hydrogenphosphate in the cytosol. alpha-D-mannosyl-3-phosphoglycerate phosphohydrolase, encoded by WP_000213425.1.
- ATP + Erythritol <-> ADP + D-Erythritol 4-phosphate in the cytosol. ATP:erythritol 4-phosphotransferase, encoded by BN16_RS02540 or WP_000136782.1.
- beta-D-fructofuranose 2,6-bisphosphate(4-) + Water -> D-Fructose 6-phosphate + hydrogenphosphate in the cytosol. Fructose-2, 6-Bisphosphate 2-Phosphatase (EC 3.1.3.46), encoded by BN16_RS19250.
- ADP + D-Fructose 6-phosphate <-> AMP + D-Fructose 1,6-bisphosphate + proton in the cytosol. ADP:D-fructose-6-phosphate 1-phosphotransferase, encoded by WP_000621656.1 or WP_001300603.1 or BN16_RS03305 or BN16_RS06785.
- D-Mannitol 1-phosphate + Nicotinamide adenine dinucleotide <-> D-Fructose 6-phosphate + proton + Nicotinamide adenine dinucleotide - reduced in the cytosol. mannitol-1-phosphate 5-dehydrogenase (EC 1.1.1.17), encoded by (WP_000645430.1 or WP_071586468.1 or BN16_RS04075 or WP_071586464.1) or (WP_071586468.1 or WP_000645430.1 or WP_071586464.1 or BN16_RS04075).
- D-Mannose 6-phosphate <-> D-Fructose 6-phosphate in the cytosol. Mannose-6-Phosphate Isomerase (EC 5.3.1.8), encoded by BN16_RS11785 or BN16_RS11735 or BN16_RS13710 or WP_001170675.1.
- Nicotinamide adenine dinucleotide + D-Sorbitol 6-phosphate <-> D-Fructose 6-phosphate + proton + Nicotinamide adenine dinucleotide - reduced in the cytosol. sorbitol-6-phosphate dehydrogenase (EC 1.1.1.140), encoded by (BN16_RS02085 or BN16_RS08500 or WP_001195424.1) or (BN16_RS02085 or BN16_RS08500 or WP_001195424.1).
- L-fucose <-> L-fuculose in the cytosol. L-fucose isomerase (EC 5.3.1.25), encoded by WP_000724150.1 or BN16_RS07995.
- ATP + L-fuculose -> ADP + L-Fuculose 1-phosphate + proton in the cytosol. L-fuculokinase (EC 2.7.1.51), encoded by (WP_000808373.1 or BN16_RS07990) or WP_001171692.1.
- L-Fuculose 1-phosphate <-> Dihydroxyacetone phosphate + (S)-lactaldehyde in the cytosol. L-fuculose 1-phosphate aldolase (EC 4.1.2.17), encoded by (BN16_RS08005 or BN16_RS00575) or BN16_RS06295.
- D-Fructose 1-phosphate <-> Dihydroxyacetone phosphate + D-Glyceraldehyde in the cytosol. D-Fructose 1-Phosphate D-Glyceraldehyde-3-Phosphate-Lyase (EC 4.1.2.13), encoded by BN16_RS07375 or WP_000440775.1.
- L-Rhamnulose 1-phosphate <-> Dihydroxyacetone phosphate + (S)-lactaldehyde in the cytosol. Rhamnulose-1-phosphate aldolase (EC 4.1.2.19), encoded by BN16_RS02645 or WP_001179723.1.
- ATP + D-Glyceraldehyde -> ADP + Glyceraldehyde 3-phosphate + proton in the cytosol. Triokinase (EC 2.7.1.28), encoded by WP_001299416.1 or WP_001299453.1 or BN16_RS19120.
- ATP + L-fucose -> ADP + L-Fucose 1-phosphate + proton in the cytosol. Fucokinase (EC 2.7.1.52), encoded by WP_000091263.1 or BN16_RS11190.
- ATP + D-Mannose -> ADP + proton + D-Mannose 6-phosphate in the cytosol. Hexokinase (D-Mannose:ATP) (EC 2.7.1.1, 2.7.1.7), no gene assigned.
- D-Mannose 1-phosphate <-> D-Mannose 6-phosphate in the cytosol. Phosphomannomutase (EC 5.4.2.8), encoded by BN16_RS11790 or BN16_RS11740.
- GDP + proton + D-Mannose 1-phosphate -> GDP-alpha-D-mannose(2-) + hydrogenphosphate in the cytosol. Mannose-1-Phosphate Guanylyltransferase (GDP) (EC 2.7.7.22), encoded by (BN16_RS11785 or BN16_RS11735) or (BN16_RS11735 or BN16_RS11785).
- GDP-alpha-D-mannose(2-) -> GDP-4-dehydro-6-deoxy-alpha-D-mannose(2-) + Water in the cytosol. GDP-D-Mannose Dehydratase (EC 4.2.1.47), encoded by WP_000048190.1 or BN16_RS11715.
- GDP-4-dehydro-6-deoxy-alpha-D-mannose(2-) + proton + Nicotinamide adenine dinucleotide phosphate - reduced -> GDP-L-fucose(2-) + Nicotinamide adenine dinucleotide phosphate in the cytosol. GDP-L-Fucose Synthase (EC 1.1.1.271), encoded by BN16_RS11720.
- Water + mannotriose (beta-1,4) <-> D-Galactose + Melibiose in the cytosol. Alpha-galactosidase (EC 3.2.1.22), encoded by BN16_RS01500.
- Water + D-Mannitol 1-phosphate -> D-Mannitol + hydrogenphosphate in the cytosol. mannitol 1 phosphatase, encoded by BN16_RS16485.
- L-Rhamnose <-> L-Rhamnulose in the cytosol. L-rhamnose isomerase (EC 5.3.1.14), encoded by (BN16_RS02640 or WP_000211501.1) or (WP_000211501.1 or BN16_RS02640).
- ATP + L-Rhamnulose -> ADP + proton + L-Rhamnulose 1-phosphate in the cytosol. rhamnulokinase (EC 2.7.1.5), encoded by BN16_RS02635 or WP_000144072.1.
- Water + Nicotinamide adenine dinucleotide + Salicylaldehyde <-> 2 proton + Nicotinamide adenine dinucleotide - reduced + Salicylic acid, o-Hydroxybenzoic acid in the cytosol. salicylaldehyde:NAD+ oxidoreductase, encoded by BN16_RS04850 or WP_001289163.1 or WP_000799956.1.
- Nicotinamide adenine dinucleotide phosphate - reduced + L-Sorbose 1-phosphate <-> Nicotinamide adenine dinucleotide phosphate + D-Sorbitol 6-phosphate in the cytosol. L-sorbose 1-phosphate reductase (EC 1.1.1.-), encoded by BN16_RS02110 or WP_000853221.1 or WP_000858545.1.
- D-glucose <-> D-Fructose in the cytosol. xylose isomerase (EC 5.3.1.5), encoded by (WP_001149581.1 or BN16_RS04240) or (WP_000789985.1 or BN16_RS02045).
- ATP + D-Fructose -> ADP + D-Fructose 6-phosphate + proton in the cytosol. Hexokinase (D-Fructose:ATP) (EC 2.7.1.1, 2.7.1.4), no gene assigned.
- ATP + D-Fructose -> ADP + D-Fructose 1-phosphate + proton in the cytosol. Ketohexokinase (EC 2.7.1.3), encoded by BN16_RS02310.

Genes: WP_000621656.1, WP_001300603.1, BN16_RS03305, BN16_RS06785, WP_000213425.1, BN16_RS02540, WP_000136782.1, BN16_RS07375, WP_000440775.1, BN16_RS19250, WP_000724150.1, BN16_RS07995, WP_000808373.1, BN16_RS07990, WP_001171692.1, BN16_RS08005, BN16_RS00575, BN16_RS06295, WP_000091263.1, BN16_RS11190, BN16_RS11720, WP_000048190.1, BN16_RS11715, BN16_RS02310, WP_000645430.1, WP_071586468.1, BN16_RS04075, WP_071586464.1, BN16_RS11785, BN16_RS11735, BN16_RS13710, WP_001170675.1, BN16_RS01500, BN16_RS16485, BN16_RS11790, BN16_RS11740, BN16_RS02640, WP_000211501.1, BN16_RS02635, WP_000144072.1, BN16_RS02645, WP_001179723.1, BN16_RS02085, BN16_RS08500, WP_001195424.1, BN16_RS04850, WP_001289163.1, WP_000799956.1, BN16_RS02110, WP_000853221.1, WP_000858545.1, WP_001299416.1, WP_001299453.1, BN16_RS19120, WP_001149581.1, BN16_RS04240, WP_000789985.1, BN16_RS02045